One subsystem of Path2Models BMID000000140278, a genome-scale metabolic model of Anaplasma centrale (strain Israel): 1 reaction and 1 gene.
The model assigns no subsystems; reactions are grouped by the KEGG pathway of their KEGG reaction, so a group may be only a fragment of its pathway. Arrows are two-way because the pipeline did not curate directions.

reaction | equation | compartment | EC | gene rule | PMID
sedoheptulose-7-phosphate:D-glyceraldehyde-3-phosphate glycolaldehydetransferase | sedoheptulose 7-phosphate(2-) + 1-deoxy-1-imino-D-erythrose 4-phosphate <-> 3-amino-3-deoxy-D-fructose 6-phosphate + D-ribose 5-phosphate | intracellular | 2.2.1.-, 2.2.1.1 | ACIS_00488 | -

Subsystem: Biosynthesis of ansamycins